Pathway: Biosynthesis of secondary metabolites - Allobosea sp. 685 (part 2 of 2)
KEGG pathway bose01110
Organism: Allobosea sp. 685 (Prokaryotes > Bacteria > Alphaproteobacteria > Allobosea)
The steps and any description are KEGG's general ones. This genome's genes are matched to them by orthology.
Only part of this genome's gene assignments is listed here.

Further reactions
  trans,trans-Farnesyl diphosphate <=> di-trans,poly-cis-Undecaprenyl diphosphate. trans,trans-Farnesyl diphosphate + 8 Isopentenyl diphosphate <=> di-trans,poly-cis-Undecaprenyl diphosphate + 8 Diphosphate (R06447, EC 2.5.1.31). Catalysed by undecaprenyl diphosphate synthase: RMR04_13805.
  Acyl-carrier protein + Malonyl-CoA <=> Malonyl-[acyl-carrier protein]. Malonyl-CoA + Acyl-carrier protein <=> CoA + Malonyl-[acyl-carrier protein] (R01626, EC 2.3.1.39). Catalysed by [acyl-carrier-protein] S-malonyltransferase: fabD (RMR04_13620).
  Acetyl-CoA <=> Malonyl-CoA. ATP + Acetyl-CoA + HCO3- <=> ADP + Orthophosphate + Malonyl-CoA (R00742, EC 6.4.1.2). Catalysed by acetyl-CoA carboxylase, biotin carboxylase subunit: accC (RMR04_14890), accC (RMR04_15320); acetyl-CoA carboxylase carboxyl transferase subunit beta: accD (RMR04_29410); acetyl-CoA carboxylase biotin carboxyl carrier protein: accB (RMR04_14885), accB (RMR04_15325).
  Acetaldehyde <=> Acetate. Acetaldehyde + NAD+ + H2O <=> Acetate + NADH + H+ (R00710, EC 1.2.1.3). Catalysed by aldehyde dehydrogenase (NAD+): RMR04_27945, RMR04_28265.
  Acetate <=> Acetyl-CoA. ATP + Acetate + CoA <=> AMP + Diphosphate + Acetyl-CoA (R00235, EC 6.2.1.1). Catalysed by acetyl-CoA synthetase: acs (RMR04_02420).
  Propanoyl-CoA + Acetyl-CoA <=> 2-Methylacetoacetyl-CoA. Propanoyl-CoA + Acetyl-CoA <=> CoA + 2-Methylacetoacetyl-CoA (R00927, EC 2.3.1.16). Catalysed by acetyl-CoA acyltransferase: RMR04_05120.
  cis-beta-D-Glucosyl-2-hydroxycinnamate <=> cis-2-Hydroxycinnamate. cis-beta-D-Glucosyl-2-hydroxycinnamate + H2O <=> cis-2-Hydroxycinnamate + D-Glucose (R04998, EC 3.2.1.21). Catalysed by beta-glucosidase: RMR04_08715.
  Malonyl-CoA <=> Dodecanoyl-[acyl-carrier protein]. Malonyl-CoA + Acetyl-CoA <=> Dodecanoyl-[acyl-carrier protein] (R11671). Catalysed by 3-oxoacyl-[acyl-carrier protein] reductase: RMR04_04430; enoyl-[acyl-carrier protein] reductase I: fabI (RMR04_06530), fabI (RMR04_27335); [acyl-carrier-protein] S-malonyltransferase: fabD.
  L-Aspartate <=> Oxaloacetate. L-Aspartate + 2-Oxoglutarate <=> Oxaloacetate + L-Glutamate (R00355, EC 2.6.1.1). Catalysed by aspartate aminotransferase: RMR04_07930, RMR04_16630.
  Pyruvate <=> Phosphoenolpyruvate. ATP + Pyruvate <=> ADP + Phosphoenolpyruvate (R00200, EC 2.7.1.40). Catalysed by pyruvate kinase: pyk (RMR04_02970).
  Pyruvate <=> Acetyl-CoA. Pyruvate + CoA + NAD+ <=> Acetyl-CoA + CO2 + NADH + H+ (R00209, EC 1.2.1.104). Catalysed by pyruvate dehydrogenase E1 component subunit alpha: pdhA (RMR04_14640); pyruvate dehydrogenase E1 component: mdeB (RMR04_00610); dihydrolipoyl dehydrogenase: lpdA.
  Sinapyl alcohol <=> Syringyl lignin (R03919, EC 1.11.1.21). Catalysed by catalase-peroxidase: katG (RMR04_29965).
  L-Tyrosine <=> 3-(4-Hydroxyphenyl)pyruvate. L-Tyrosine + 2-Oxoglutarate <=> 3-(4-Hydroxyphenyl)pyruvate + L-Glutamate (R00734, EC 2.6.1.1). Catalysed by aspartate aminotransferase: RMR04_07930, RMR04_16630.
  Coniferyl alcohol <=> Guaiacyl lignin (R02596, EC 1.11.1.21). Catalysed by catalase-peroxidase: katG.
  4-Coumaryl alcohol <=> p-Hydroxyphenyl lignin (R04007, EC 1.11.1.21). Catalysed by catalase-peroxidase: katG.
  Dimethylallyl diphosphate <=> tRNA containing 6-isopentenyladenosine. Dimethylallyl diphosphate + tRNA adenine <=> Diphosphate + tRNA containing 6-isopentenyladenosine (R01122, EC 2.5.1.75). Catalysed by tRNA dimethylallyltransferase: miaA (RMR04_09210).
  Dimethylallyl diphosphate <=> 1-Hydroxy-2-methyl-2-butenyl 4-diphosphate. Dimethylallyl diphosphate + 2 Oxidized ferredoxin + H2O <=> 1-Hydroxy-2-methyl-2-butenyl 4-diphosphate + 2 Reduced ferredoxin + 2 H+ (R08210, EC 1.17.7.4). Catalysed by 4-hydroxy-3-methylbut-2-en-1-yl diphosphate reductase: ispH.
  Menaquinone <=> Menaquinol. Menaquinone + H+ + NADH <=> Menaquinol + NAD+ (R02964, EC 1.6.5.2). Catalysed by NAD(P)H dehydrogenase (quinone): RMR04_17855.
  Phylloquinol <=> Phylloquinone. Phylloquinone + NADH + H+ <=> Phylloquinol + NAD+ (R03816, EC 1.6.5.2). Catalysed by NAD(P)H dehydrogenase (quinone): RMR04_17855.
  L-Valine <=> 3-Methyl-2-oxobutanoic acid. L-Valine + H2O + NAD+ <=> 3-Methyl-2-oxobutanoic acid + Ammonia + NADH + H+ (R01434, EC 1.4.1.9). Catalysed by leucine dehydrogenase: RMR04_29810.
  L-Isoleucine <=> (S)-3-Methyl-2-oxopentanoic acid. L-Isoleucine + NAD+ + H2O <=> (S)-3-Methyl-2-oxopentanoic acid + Ammonia + NADH + H+ (R02196, EC 1.4.1.9). Catalysed by leucine dehydrogenase: RMR04_29810.
  2-Oxoglutarate <=> Succinyl-CoA. 2-Oxoglutarate + CoA + NAD+ <=> Succinyl-CoA + CO2 + NADH + H+ (R08549, EC 1.2.1.105). Catalysed by dihydrolipoyl dehydrogenase: lpdA; 2-oxoglutarate dehydrogenase E2 component (dihydrolipoamide succinyltransferase): odhB (RMR04_01270).
  L-Glutamate <=> 2-Oxoglutarate. 2 L-Glutamate + NADP+ <=> L-Glutamine + 2-Oxoglutarate + NADPH + H+ (R00114, EC 1.4.1.13). Catalysed by glutamate synthase (NADPH) large chain: gltB (RMR04_03265).
  L-Glutamate <=> L-Glutamyl 5-phosphate. ATP + L-Glutamate <=> ADP + L-Glutamyl 5-phosphate (R00239, EC 2.7.2.11). Catalysed by glutamate 5-kinase: proB (RMR04_04825).
  L-Glutamate <=> N-Acetyl-L-glutamate. Acetyl-CoA + L-Glutamate <=> CoA + N-Acetyl-L-glutamate (R00259, EC 2.3.1.1). Catalysed by glutamate N-acetyltransferase / amino-acid N-acetyltransferase: argJ (RMR04_02865).
  N-Acetyl-L-glutamate <=> N-Acetyl-L-glutamate 5-phosphate. ATP + N-Acetyl-L-glutamate <=> ADP + N-Acetyl-L-glutamate 5-phosphate (R02649, EC 2.7.2.8). Catalysed by acetylglutamate kinase: argB (RMR04_30090).
  Uroporphyrinogen I <=> Coproporphyrinogen I. Uroporphyrinogen I <=> Coproporphyrinogen I + 4 CO2 (R04972, EC 4.1.1.37). Catalysed by uroporphyrinogen decarboxylase: hemE.
  3-Phospho-D-glycerate <=> 3-Phosphonooxypyruvate. 3-Phospho-D-glycerate + NAD+ <=> 3-Phosphonooxypyruvate + NADH + H+ (R01513, EC 1.1.1.95). Catalysed by D-3-phosphoglycerate dehydrogenase / 2-oxoglutarate reductase: serA (RMR04_02905), serA (RMR04_03530).
  L-Serine <=> O-Phospho-L-serine. O-Phospho-L-serine + H2O <=> L-Serine + Orthophosphate (R00582, EC 3.1.3.3). Catalysed by phosphoserine phosphatase: serB (RMR04_09205).
  L-Cystathionine <=> L-Homocysteine. L-Cystathionine + H2O <=> L-Homocysteine + Ammonia + Pyruvate (R01286, EC 4.4.1.13). Catalysed by cysteine-S-conjugate beta-lyase: metC (RMR04_06750), metC (RMR04_15655).
  L-Homocysteine <=> L-Methionine. 5-Methyltetrahydrofolate + L-Homocysteine <=> Tetrahydrofolate + L-Methionine (R00946, EC 2.1.1.13). Catalysed by 5-methyltetrahydrofolate--homocysteine methyltransferase: metH (RMR04_08745).
  2-(2'-Methylthio)ethylmalic acid <=> 3-(2'-Methylthio)ethylmalic acid (R08620, EC 4.2.1.170). Catalysed by 3-isopropylmalate/(R)-2-methylmalate dehydratase large subunit: leuC.
  L-Homocysteine <=> L-Methionine. 5-Methyltetrahydropteroyltri-L-glutamate + L-Homocysteine <=> Tetrahydropteroyltri-L-glutamate + L-Methionine (R04405, EC 2.1.1.14). Catalysed by 5-methyltetrahydropteroyltriglutamate--homocysteine methyltransferase: metE (RMR04_13025).
  2-Phospho-D-glycerate <=> Phosphoenolpyruvate. 2-Phospho-D-glycerate <=> Phosphoenolpyruvate + H2O (R00658, EC 4.2.1.11). Catalysed by enolase 1/2/3: eno (RMR04_13130).
  2-Phospho-D-glycerate <=> 3-Phospho-D-glycerate (R01518, EC 5.4.2.12). Catalysed by 2,3-bisphosphoglycerate-independent phosphoglycerate mutase: gpmI (RMR04_06345).
  Ammonia <=> L-Glutamine. L-Glutamine + H2O <=> L-Glutamate + Ammonia (R00256, EC 3.5.1.2, 6.3.5.5). Catalysed by glutaminase: RMR04_29565; carbamoyl-phosphate synthase large subunit: carB; carbamoyl-phosphate synthase small subunit: carA; phosphoribosylformylglycinamidine synthase subunit PurQ / glutaminase: purQ (RMR04_31165).
  L-Proline <=> (S)-1-Pyrroline-5-carboxylate. L-Proline + NAD+ <=> (S)-1-Pyrroline-5-carboxylate + NADH + H+ (R01248, EC 1.5.1.2). Catalysed by pyrroline-5-carboxylate reductase: proC (RMR04_07375).
  L-Proline <=> (S)-1-Pyrroline-5-carboxylate. L-Proline + NADP+ <=> (S)-1-Pyrroline-5-carboxylate + NADPH + H+ (R01251, EC 1.5.1.2). Catalysed by pyrroline-5-carboxylate reductase: proC.
  L-Proline <=> (S)-1-Pyrroline-5-carboxylate. L-Proline + Quinone <=> (S)-1-Pyrroline-5-carboxylate + Hydroquinone (R01253, EC 1.5.5.2). Catalysed by RHH-type transcriptional regulator, proline utilization regulon repressor / proline dehydrogenase / delta 1-pyrroline-5-carboxylate dehydrogenase: putA (RMR04_05365).
  Links D-Glyceraldehyde and D-Glycerate. D-Glyceraldehyde + NAD+ + H2O <=> D-Glycerate + NADH + H+ (R01752, EC 1.2.1.3). Catalysed by aldehyde dehydrogenase (NAD+): RMR04_27945, RMR04_28265.
  Phosphatidylethanolamine <=> Phosphatidyl-N-methylethanolamine. S-Adenosyl-L-methionine + Phosphatidylethanolamine <=> S-Adenosyl-L-homocysteine + Phosphatidyl-N-methylethanolamine (R02056, EC 2.1.1.17). Catalysed by phosphatidylethanolamine/phosphatidyl-N-methylethanolamine N-methyltransferase: RMR04_06905.
  Phosphatidyl-N-methylethanolamine <=> Phosphatidyl-N-dimethylethanolamine. S-Adenosyl-L-methionine + Phosphatidyl-N-methylethanolamine <=> S-Adenosyl-L-homocysteine + Phosphatidyl-N-dimethylethanolamine (R03424, EC 2.1.1.71). Catalysed by phosphatidylethanolamine/phosphatidyl-N-methylethanolamine N-methyltransferase: RMR04_06905.
  Phosphatidyl-N-dimethylethanolamine <=> Phosphatidylcholine. S-Adenosyl-L-methionine + Phosphatidyl-N-dimethylethanolamine <=> S-Adenosyl-L-homocysteine + Phosphatidylcholine (R01320, EC 2.1.1.71). Catalysed by phosphatidylethanolamine/phosphatidyl-N-methylethanolamine N-methyltransferase: RMR04_06905.
  ADP <=> ATP. ATP + NDP <=> ADP + Nucleoside triphosphate (R00331, EC 2.7.4.6). Catalysed by nucleoside-diphosphate kinase: ndk (RMR04_15820).
  L-Ornithine <=> L-Glutamate 5-semialdehyde. L-Ornithine + 2-Oxoglutarate <=> L-Glutamate 5-semialdehyde + L-Glutamate (R00667, EC 2.6.1.13). Catalysed by ornithine--oxo-acid transaminase: rocD (RMR04_20450).
  N-Acetyl-L-glutamate 5-semialdehyde <=> N-Acetyl-L-glutamate 5-phosphate. N-Acetyl-L-glutamate 5-semialdehyde + Orthophosphate + NADP+ <=> N-Acetyl-L-glutamate 5-phosphate + NADPH + H+ (R03443, EC 1.2.1.38). Catalysed by N-acetyl-gamma-glutamyl-phosphate reductase: argC (RMR04_17015).
  L-Ornithine <=> Putrescine. L-Ornithine <=> Putrescine + CO2 (R00670, EC 4.1.1.17). Catalysed by ornithine decarboxylase: RMR04_31910.
  sn-Glycerol 3-phosphate <=> 1-Acyl-sn-glycerol 3-phosphate. Acyl phosphate + sn-Glycerol 3-phosphate <=> 1-Acyl-sn-glycerol 3-phosphate + Orthophosphate (R12241, EC 2.3.1.275). Catalysed by acyl phosphate:glycerol-3-phosphate acyltransferase: plsY (RMR04_15975).
  D-Ribulose 5-phosphate <=> D-Xylulose 5-phosphate (R01529, EC 5.1.3.1). Catalysed by ribulose-phosphate 3-epimerase: rpe (RMR04_10005).
  2-Polyprenyl-6-methoxyphenol <=> 2-Polyprenyl-6-methoxy-1,4-benzoquinone. 2-Polyprenyl-6-methoxyphenol + Oxygen <=> 2-Polyprenyl-6-methoxy-1,4-benzoquinone + H2O (R08773, EC 1.14.13.-). Catalysed by 2-octaprenyl-6-methoxyphenol hydroxylase: RMR04_30885.
  2-Polyprenyl-6-methoxy-1,4-benzoquinone <=> 2-Polyprenyl-3-methyl-6-methoxy-1,4-benzoquinone. 2-Polyprenyl-6-methoxy-1,4-benzoquinone + S-Adenosyl-L-methionine <=> 2-Polyprenyl-3-methyl-6-methoxy-1,4-benzoquinone + S-Adenosyl-L-homocysteine (R08774). Catalysed by demethylmenaquinone methyltransferase / 2-methoxy-6-polyprenyl-1,4-benzoquinol methylase: ubiE.
  D-Fructose 1,6-bisphosphate <=> Glycerone phosphate + D-Glyceraldehyde 3-phosphate (R01068, EC 4.1.2.13). Catalysed by fructose-bisphosphate aldolase, class I: RMR04_15065; fructose-bisphosphate aldolase, class II: RMR04_04410.
  D-Glyceraldehyde 3-phosphate <=> Glycerone phosphate (R01015, EC 5.3.1.1). Catalysed by triosephosphate isomerase (TIM): tpiA (RMR04_13915).
  D-Glyceraldehyde 3-phosphate <=> 3-Phospho-D-glyceroyl phosphate. D-Glyceraldehyde 3-phosphate + Orthophosphate + NAD+ <=> 3-Phospho-D-glyceroyl phosphate + NADH + H+ (R01061, EC 1.2.1.12). Catalysed by glyceraldehyde 3-phosphate dehydrogenase (phosphorylating): gap (RMR04_06170).
  D-Glyceraldehyde 3-phosphate + D-Fructose 6-phosphate <=> D-Erythrose 4-phosphate + D-Xylulose 5-phosphate. D-Fructose 6-phosphate + D-Glyceraldehyde 3-phosphate <=> D-Erythrose 4-phosphate + D-Xylulose 5-phosphate (R01067, EC 2.2.1.1). Catalysed by transketolase: RMR04_04625, tkt (RMR04_06175), RMR04_10945.
  D-Glyceraldehyde 3-phosphate + Sedoheptulose 7-phosphate <=> D-Xylulose 5-phosphate + D-Ribose 5-phosphate. Sedoheptulose 7-phosphate + D-Glyceraldehyde 3-phosphate <=> D-Ribose 5-phosphate + D-Xylulose 5-phosphate (R01641, EC 2.2.1.1). Catalysed by transketolase: RMR04_04625, tkt, RMR04_10945.
  D-Ribose 5-phosphate <=> D-Ribulose 5-phosphate (R01056, EC 5.3.1.6). Catalysed by ribose 5-phosphate isomerase A: rpiA (RMR04_18735).
  D-Glyceraldehyde 3-phosphate + Sedoheptulose 7-phosphate <=> D-Erythrose 4-phosphate + D-Fructose 6-phosphate. Sedoheptulose 7-phosphate + D-Glyceraldehyde 3-phosphate <=> D-Erythrose 4-phosphate + D-Fructose 6-phosphate (R08575, EC 2.2.1.2). Catalysed by transaldolase: tal (RMR04_24375).
  D-Fructose 6-phosphate <=> D-Fructose 1,6-bisphosphate. D-Fructose 1,6-bisphosphate + H2O <=> D-Fructose 6-phosphate + Orthophosphate (R00762, EC 3.1.3.11). Catalysed by fructose-1,6-bisphosphatase II / sedoheptulose-1,7-bisphosphatase: glpX (RMR04_16950).
  2-Oxoadipate <=> Glutaryl-CoA. 2-Oxoadipate + CoA + NAD+ <=> Glutaryl-CoA + CO2 + NADH + H+ (R01933, EC 1.2.1.-). Catalysed by dihydrolipoyl dehydrogenase: lpdA; 2-oxoglutarate dehydrogenase E2 component (dihydrolipoamide succinyltransferase): odhB.
  Indole <=> L-Tryptophan. L-Serine + Indole <=> L-Tryptophan + H2O (R00674, EC 4.2.1.20). Catalysed by tryptophan synthase alpha chain: trpA; tryptophan synthase beta chain: trpB.
  Urea-1-carboxylate <=> CO2. Urea-1-carboxylate + H2O <=> 2 CO2 + 2 Ammonia (R00005, EC 3.5.1.54). Catalysed by allophanate hydrolase: atzF (RMR04_08525).
  Agmatine <=> Putrescine. Agmatine + H2O <=> Putrescine + Urea (R01157, EC 3.5.3.11). Catalysed by agmatinase: RMR04_29080.
  Propanoyl-CoA <=> (S)-Methylmalonyl-CoA. ATP + Propanoyl-CoA + HCO3- <=> ADP + Orthophosphate + (S)-Methylmalonyl-CoA (R01859, EC 6.4.1.3). Catalysed by propionyl-CoA carboxylase alpha subunit: RMR04_00710.
  (S)-Malate <=> Oxaloacetate. (S)-Malate + Quinone <=> Oxaloacetate + Hydroquinone (R00361, EC 1.1.5.4). Catalysed by malate dehydrogenase (quinone): mqo (RMR04_09545).
  (S)-Malate <=> Fumarate. (S)-Malate <=> Fumarate + H2O (R01082, EC 4.2.1.2). Catalysed by fumarate hydratase, class I: RMR04_25320; fumarate hydratase, class II: fumC (RMR04_09110).
  beta-D-Glucose 6-phosphate <=> D-Glucono-1,5-lactone 6-phosphate. beta-D-Glucose 6-phosphate + NADP+ <=> D-Glucono-1,5-lactone 6-phosphate + NADPH + H+ (R02736, EC 1.1.1.363, 1.1.1.49). Catalysed by glucose-6-phosphate 1-dehydrogenase: zwf (RMR04_23995).
  D-Glucono-1,5-lactone 6-phosphate <=> 6-Phospho-D-gluconate. D-Glucono-1,5-lactone 6-phosphate + H2O <=> 6-Phospho-D-gluconate (R02035, EC 3.1.1.31). Catalysed by 6-phosphogluconolactonase: RMR04_30515.
  6-Phospho-D-gluconate <=> D-Ribulose 5-phosphate. 6-Phospho-D-gluconate + NADP+ <=> D-Ribulose 5-phosphate + CO2 + NADPH + H+ (R01528, EC 1.1.1.44). Catalysed by 6-phosphogluconate dehydrogenase: gnd (RMR04_13345).
  6-Phospho-D-gluconate <=> D-Ribulose 5-phosphate. 6-Phospho-D-gluconate + NAD+ <=> D-Ribulose 5-phosphate + CO2 + NADH + H+ (R10221, EC 1.1.1.343). Catalysed by 6-phosphogluconate dehydrogenase: gnd.
  beta-D-Glucose 6-phosphate <=> D-Glucono-1,5-lactone 6-phosphate. beta-D-Glucose 6-phosphate + NAD+ <=> D-Glucono-1,5-lactone 6-phosphate + NADH + H+ (R10907, EC 1.1.1.363). Catalysed by glucose-6-phosphate 1-dehydrogenase: zwf.
  D-Gluconic acid <=> 6-Phospho-D-gluconate. ATP + D-Gluconic acid <=> ADP + 6-Phospho-D-gluconate (R01737, EC 2.7.1.12). Catalysed by gluconokinase: RMR04_13350.
  Starch <=> D-Glucose 1-phosphate. Starch + Orthophosphate <=> Amylose + D-Glucose 1-phosphate (R02111, EC 2.4.1.1). Catalysed by 4-alpha-glucanotransferase: malQ (RMR04_09430).
  Succinate <=> Succinyl-CoA. ATP + Succinate + CoA <=> ADP + Orthophosphate + Succinyl-CoA (R00405, EC 6.2.1.5). Catalysed by succinyl-CoA synthetase alpha subunit: sucD (RMR04_01260); succinyl-CoA synthetase beta subunit: sucC (RMR04_01255).
  Succinate <=> Fumarate. Quinone + Succinate <=> Hydroquinone + Fumarate (R02164, EC 1.3.5.1). Catalysed by succinate dehydrogenase flavoprotein subunit: sdhA (RMR04_31470); succinate dehydrogenase cytochrome b subunit: sdhC (RMR04_31460); succinate dehydrogenase membrane anchor subunit: sdhD (RMR04_31465).
  Penicillin <=> Penicilloic acid. Penicillin + H2O <=> Penicilloic acid (R06363, EC 3.5.2.6). Catalysed by beta-lactamase class A: bla (RMR04_03520).
  Fe-coproporphyrin III <=> Coproporphyrin III. Fe-coproporphyrin III + 2 H+ <=> Coproporphyrin III + Fe2+ (R11329, EC 4.99.1.9). Catalysed by protoporphyrin/coproporphyrin ferrochelatase: hemH.
  Aminofructose 6-phosphate <=> Iminoerythrose 4-phosphate. Aminofructose 6-phosphate + D-Ribose 5-phosphate <=> Iminoerythrose 4-phosphate + Sedoheptulose 7-phosphate (R06590, EC 2.2.1.1). Catalysed by transketolase: RMR04_04625, tkt, RMR04_10945.
  IMP <=> 1-(5'-Phosphoribosyl)-5-formamido-4-imidazolecarboxamide. IMP + H2O <=> 1-(5'-Phosphoribosyl)-5-formamido-4-imidazolecarboxamide (R01127, EC 3.5.4.10). Catalysed by phosphoribosylaminoimidazolecarboxamide formyltransferase / IMP cyclohydrolase: purH (RMR04_31360).
  IMP <=> Xanthosine 5'-phosphate. IMP + NAD+ + H2O <=> Xanthosine 5'-phosphate + NADH + H+ (R01130, EC 1.1.1.205). Catalysed by IMP dehydrogenase: guaB (RMR04_11960).
  Xanthosine 5'-phosphate <=> Xanthine. Xanthosine 5'-phosphate + Diphosphate <=> Xanthine + 5-Phospho-alpha-D-ribose 1-diphosphate (R02142, EC 2.4.2.22, 2.4.2.8). Catalysed by hypoxanthine phosphoribosyltransferase: hpt (RMR04_02335); xanthine phosphoribosyltransferase: gpt (RMR04_10405).
  Xanthosine 5'-phosphate <=> Xanthosine. Xanthosine 5'-phosphate + H2O <=> Xanthosine + Orthophosphate (R02719, EC 3.1.3.5). Catalysed by 5'/3'-nucleotidase: surE (RMR04_11700).
  Xanthosine <=> Xanthine. Xanthosine + Orthophosphate <=> Xanthine + alpha-D-Ribose 1-phosphate (R02297, EC 2.4.2.1). Catalysed by purine-nucleoside phosphorylase: RMR04_26390.
  Sulfate <=> Adenylyl sulfate. ATP + Sulfate <=> Diphosphate + Adenylyl sulfate (R00529, EC 2.7.7.4). Catalysed by bifunctional enzyme CysN/CysC: cysN (RMR04_16060); sulfate adenylyltransferase subunit 2: cysD (RMR04_16065).
  N-Acetylornithine <=> L-Ornithine. N-Acetylornithine + H2O <=> Acetate + L-Ornithine (R00669, EC 3.5.1.16). Catalysed by acetylornithine deacetylase: RMR04_19235, argE (RMR04_28255), argE (RMR04_29930).
  5-Phosphoribosylamine <=> 5-Phospho-alpha-D-ribose 1-diphosphate. 5-Phosphoribosylamine + Diphosphate + L-Glutamate <=> L-Glutamine + 5-Phospho-alpha-D-ribose 1-diphosphate + H2O (R01072, EC 2.4.2.14). Catalysed by amidophosphoribosyltransferase: purF (RMR04_13575).
  L-Leucine <=> 4-Methyl-2-oxopentanoate. L-Leucine + H2O + NAD+ <=> 4-Methyl-2-oxopentanoate + Ammonia + NADH + H+ (R01088, EC 1.4.1.9). Catalysed by leucine dehydrogenase: RMR04_29810.
  Butanoyl-CoA <=> Crotonoyl-CoA. Butanoyl-CoA + FAD <=> FADH2 + Crotonoyl-CoA (R01175, EC 1.3.8.7). Catalysed by acyl-CoA dehydrogenase: RMR04_17885.
  Apo-[acyl-carrier protein] <=> Acyl-carrier protein. CoA + Apo-[acyl-carrier protein] <=> Adenosine 3',5'-bisphosphate + Acyl-carrier protein (R01625, EC 2.7.8.7). Catalysed by holo-[acyl-carrier protein] synthase: acpS (RMR04_17450).
  Prunasin <=> Mandelonitrile. Prunasin + H2O <=> Mandelonitrile + D-Glucose (R02558, EC 3.2.1.21). Catalysed by beta-glucosidase: RMR04_08715.
  Prunasin <=> Amygdalin. Prunasin + D-Glucose <=> Amygdalin + H2O (R02985, EC 3.2.1.21). Catalysed by beta-glucosidase: RMR04_08715.
  (S)-2-Methylbutanoyl-CoA <=> 2-Methylbut-2-enoyl-CoA. (S)-2-Methylbutanoyl-CoA + Acceptor <=> 2-Methylbut-2-enoyl-CoA + Reduced acceptor (R03172, EC 1.3.8.7). Catalysed by acyl-CoA dehydrogenase: RMR04_17885.
  Links (S)-2-Methylbutanoyl-CoA and CoA. (S)-2-Methylbutanoyl-CoA + Enzyme N6-(dihydrolipoyl)lysine <=> CoA + [Dihydrolipoyllysine-residue (2-methylpropanoyl)transferase] S-(2-methylbutanoyl)dihydrolipoyllysine (R03174, EC 2.3.1.168). Catalysed by 2-oxoisovalerate dehydrogenase E2 component (dihydrolipoyl transacylase): RMR04_01545.
  5-Phosphoribosylamine <=> 5'-Phosphoribosylglycinamide. ATP + 5-Phosphoribosylamine + Glycine <=> ADP + Orthophosphate + 5'-Phosphoribosylglycinamide (R04144, EC 6.3.4.13). Catalysed by phosphoribosylamine---glycine ligase: purD (RMR04_23590).
  5'-Phosphoribosylglycinamide <=> 5'-Phosphoribosyl-N-formylglycinamide. 10-Formyltetrahydrofolate + 5'-Phosphoribosylglycinamide <=> Tetrahydrofolate + 5'-Phosphoribosyl-N-formylglycinamide (R04325, EC 2.1.2.2). Catalysed by phosphoribosylglycinamide formyltransferase 1: purN (RMR04_15785).
  5'-Phosphoribosyl-N-formylglycinamide <=> 2-(Formamido)-N1-(5'-phosphoribosyl)acetamidine. ATP + 5'-Phosphoribosyl-N-formylglycinamide + L-Glutamine + H2O <=> ADP + Orthophosphate + 2-(Formamido)-N1-(5'-phosphoribosyl)acetamidine + L-Glutamate (R04463, EC 6.3.5.3). Catalysed by phosphoribosylformylglycinamidine synthase subunit PurS: purS (RMR04_31175); phosphoribosylformylglycinamidine synthase subunit PurQ / glutaminase: purQ; phosphoribosylformylglycinamidine synthase subunit PurL: purL (RMR04_03305).
  2-(Formamido)-N1-(5'-phosphoribosyl)acetamidine <=> Aminoimidazole ribotide. ATP + 2-(Formamido)-N1-(5'-phosphoribosyl)acetamidine <=> ADP + Orthophosphate + Aminoimidazole ribotide (R04208, EC 6.3.3.1). Catalysed by phosphoribosylformylglycinamidine cyclo-ligase: purM (RMR04_15780).
  5-Carboxyamino-1-(5-phospho-D-ribosyl)imidazole <=> 1-(5-Phospho-D-ribosyl)-5-amino-4-imidazolecarboxylate (R07405, EC 5.4.99.18). Catalysed by 5-(carboxyamino)imidazole ribonucleotide mutase: purE (RMR04_05990).
  1-(5-Phospho-D-ribosyl)-5-amino-4-imidazolecarboxylate <=> 1-(5'-Phosphoribosyl)-5-amino-4-(N-succinocarboxamide)-imidazole. ATP + 1-(5-Phospho-D-ribosyl)-5-amino-4-imidazolecarboxylate + L-Aspartate <=> ADP + Orthophosphate + 1-(5'-Phosphoribosyl)-5-amino-4-(N-succinocarboxamide)-imidazole (R04591, EC 6.3.2.6). Catalysed by phosphoribosylaminoimidazole-succinocarboxamide synthase: RMR04_31700.
  1-(5'-Phosphoribosyl)-5-amino-4-(N-succinocarboxamide)-imidazole <=> 1-(5'-Phosphoribosyl)-5-amino-4-imidazolecarboxamide. 1-(5'-Phosphoribosyl)-5-amino-4-(N-succinocarboxamide)-imidazole <=> Fumarate + 1-(5'-Phosphoribosyl)-5-amino-4-imidazolecarboxamide (R04559, EC 4.3.2.2). Catalysed by adenylosuccinate lyase: purB (RMR04_10010).
  1-(5'-Phosphoribosyl)-5-amino-4-imidazolecarboxamide <=> 1-(5'-Phosphoribosyl)-5-formamido-4-imidazolecarboxamide. 10-Formyltetrahydrofolate + 1-(5'-Phosphoribosyl)-5-amino-4-imidazolecarboxamide <=> Tetrahydrofolate + 1-(5'-Phosphoribosyl)-5-formamido-4-imidazolecarboxamide (R04560, EC 2.1.2.3). Catalysed by phosphoribosylaminoimidazolecarboxamide formyltransferase / IMP cyclohydrolase: purH.
  2-Octaprenyl-6-methoxy-1,4-benzoquinone <=> 2-Octaprenyl-3-methyl-6-methoxy-1,4-benzoquinone. 2-Octaprenyl-6-methoxy-1,4-benzoquinone + S-Adenosyl-L-methionine <=> 2-Octaprenyl-3-methyl-6-methoxy-1,4-benzoquinone + S-Adenosyl-L-homocysteine (R04990). Catalysed by demethylmenaquinone methyltransferase / 2-methoxy-6-polyprenyl-1,4-benzoquinol methylase: ubiE.
  2-Octaprenyl-3-methyl-5-hydroxy-6-methoxy-1,4-benzoquinone <=> Ubiquinone-8. 2-Octaprenyl-3-methyl-5-hydroxy-6-methoxy-1,4-benzoquinone + S-Adenosyl-L-methionine <=> Ubiquinone-8 + S-Adenosyl-L-homocysteine (R05614, EC 2.1.1.64). Catalysed by 2-polyprenyl-6-hydroxyphenyl methylase / 3-demethylubiquinone-9 3-methyltransferase: ubiG.
  Sucrose <=> D-Fructose. Sucrose + H2O <=> D-Fructose + D-Glucose (R00801, EC 3.2.1.20). Catalysed by alpha-glucosidase: RMR04_14485.
  UDP-glucose <=> alpha,alpha'-Trehalose 6-phosphate. UDP-glucose + alpha-D-Glucose 6-phosphate <=> UDP + alpha,alpha'-Trehalose 6-phosphate (R02737, EC 2.4.1.15). Catalysed by trehalose 6-phosphate synthase: otsA (RMR04_24290).
  alpha,alpha'-Trehalose 6-phosphate <=> alpha,alpha-Trehalose. alpha,alpha'-Trehalose 6-phosphate + H2O <=> alpha,alpha-Trehalose + Orthophosphate (R02778, EC 3.1.3.12). Catalysed by trehalose 6-phosphate phosphatase: otsB (RMR04_24295).
  (S)-3-Methyl-2-oxopentanoic acid + Enzyme N6-(lipoyl)lysine <=> [Dihydrolipoyllysine-residue (2-methylpropanoyl)transferase] S-(2-methylbutanoyl)dihydrolipoyllysine + CO2 (R04225, EC 1.2.4.4). Catalysed by 2-oxoisovalerate dehydrogenase E1 component subunit alpha: RMR04_01555.
  Enzyme N6-(dihydrolipoyl)lysine + NAD+ <=> Enzyme N6-(lipoyl)lysine + NADH + H+ (R07618, EC 1.8.1.4). Catalysed by dihydrolipoyl dehydrogenase: lpdA.

Other genes on the map
  ppdK (RMR04_22675): pyruvate, orthophosphate dikinase [K01006; EC 2.7.9.1]
  plsX (RMR04_17190): phosphate acyltransferase [K03621; EC 2.3.1.274]

Modules complete in this genome
  Valine/isoleucine biosynthesis, pyruvate => valine / 2-oxobutanoate => isoleucine (M00019)
  Cysteine biosynthesis, serine => cysteine (M00021)
  Tryptophan biosynthesis, chorismate => tryptophan (M00023)
  Histidine biosynthesis, PRPP => histidine (M00026)
  Leucine biosynthesis, 2-oxoisovalerate => 2-oxoisocaproate (M00432)
  dTDP-L-Rha biosynthesis, Glc-1P => dTDP-L-Rha (M00793)
